One subsystem of 1965551.0 (lanl/friendlyNets), a genome-scale metabolic model of Faecalibacterium sp. An122: 10 reactions and 8 genes.
The model file names no subsystems; reactions are grouped by the subsystem or pathway that their identifiers have in BiGG, VMH, KEGG or MetaCyc, so a group may be only a fragment of its pathway.

1. 5-methyltetrahydrofolate:NADP+ oxidoreductase, EC 1.5.1.20
   5-Methyltetrahydrofolate + NADP ⇌ 5-10-Methylenetetrahydrofolate + NADPH + H+  (cytosol)
   Genes: WP_087383468.1

2. 5,10-methylenetetrahydrofolate:NADP+ oxidoreductase, EC 1.5.1.5
   NADP + 5-10-Methylenetetrahydrofolate ⇌ 5-10-Methenyltetrahydrofolate + NADPH  (cytosol)
   Genes: WP_087384404.1

3. 5,10-Methenyltetrahydrofolate 5-hydrolase(decyclizing), EC 3.5.4.9
   H2O + 5-10-Methenyltetrahydrofolate ⇌ H+ + 10-Formyltetrahydrofolate  (cytosol)
   Genes: WP_087384404.1

4. 5-Formiminotetrahydrofolate ammonia-lyase (cyclizing), EC 4.3.1.4
   NH3 + 5-10-Methenyltetrahydrofolate → 5-Formiminotetrahydrofolate + 2 H+  (cytosol)
   Genes: WP_087365752.1

5. rxn03005, EC 2.1.2.2
   N-Formyl-GAR + 2 H+ + Tetrahydrofolate ⇌ GAR + H2O + 5-10-Methenyltetrahydrofolate  (cytosol)
   Genes: WP_087247545.1

6. S-Aminomethyldihydrolipoylprotein:(6S)-tetrahydrofolate aminomethyltransferase (ammonia-forming), EC 2.1.2.10
   H2O + 5-10-Methenyltetrahydrofolate ⇌ H+ + 5-Formyltetrahydrofolate  (cytosol)
   Genes: WP_087384536.1

7. 5-Formyltetrahydrofolate cyclo-ligase (ADP-forming), EC 6.3.3.2
   5-Formyltetrahydrofolate + ATP → ADP + Phosphate + 5-10-Methenyltetrahydrofolate  (cytosol)
   Genes: WP_087384401.1

8. Formate:tetrahydrofolate ligase (ADP-forming), EC 6.3.4.3
   ATP + Formate + Tetrahydrofolate → ADP + Phosphate + 10-Formyltetrahydrofolate  (cytosol)
   Genes: WP_087382365.1

9. 5,6,7,8-Tetrahydrofolate:NADP+ oxidoreductase, EC 1.5.1.3
   NADP + Tetrahydrofolate ⇌ NADPH + H+ + Dihydrofolate  (cytosol)
   Genes: WP_072849752.1

10. Dihydrofolate:NADP+ oxidoreductase, EC 1.5.1.3
   Dihydrofolate + NADP ⇌ Folate + NADPH + H+  (cytosol)
   Genes: WP_072849752.1

Genes: WP_087383468.1, WP_087384404.1, WP_087365752.1, WP_087384401.1, WP_087382365.1, WP_087247545.1, WP_087384536.1, WP_072849752.1

Subsystem: One carbon pool by folate